Organism: Saccharomyces cerevisiae
Category: Metabolite Pathway / Metabolic

Description:
The biosynthesis of cardiolipin (CL) begins in the endoplasmic reticulum. Glycerone phosphate interacts with an NADPH resulting in the release of NADP and glycerol 3-phosphate. Glycerol 3-phosphate reacts with glycerol-3-phosphate O-acyltransferase resulting in the release of 1-acyl-sn-glycerol 3-phosphate (lysophosphatidic acid or LysoPA). The resulting compound reacts with an acyl-CoA via lysophosphatidate acyltransferase, resulting in the release of a phosphatidic acid (PA or 1,2-diacyl-sn-glycerol 3-phosphate). Phosphatidic acid is transported to the mitochondrial outer membrane. Once in, it gets transported into the mitochondrial inner membrane. The phosphatidic acid reacts with cytidine triphosphate through a phosphatidate cytidyltransferase resulting in the release of a CDP-diacylglycerol (CDP-DG). The resulting compound reacts with a glycerol 3-phosphate through a CDP-diacylglycerol-glycerol-3-phosphate 3-phosphatidyltransferase resulting in the release of cytidine monophosphate and phosphatidylglycerophosphate (PGP). PGP reacts with phosphatidylglycerophosphatase GEP4 resulting in the release of phosphatidylglycerol (PG). PG reacts with a CDP-DG through a cardiolipin synthase resulting in the release of CL and cytidine monophosphate. Cardiolipin remodelling begins with the removal of an acyl chain to form 1-monolysocardiolipin (1-MLCL) via the lipase Cld1p. This is followed by the enzyme Taz1p transferring an acyl chain from a phospholipid (e.g. phosphatidylcholine) to reform cardiolipin.

Steps:
1. Hydrogen Ion + Glycerone phosphate + NADPH => NADP + Glycerol 3-phosphate
2. (2E)-Hexadecenoyl-CoA + Glycerol 3-phosphate => Coenzyme A + 1-palmitoylglycerol 3-phosphate; catalysed by Glycerol-3-phosphate O-acyltransferase (GPT2, SCT1)
3. Palmityl-CoA + 1-palmitoylglycerol 3-phosphate => Coenzyme A + PA(14:1(9Z)/16:1(9Z)); catalysed by oleoyl-CoA: lysophosphatidate acyltransferase (LOA1, ALE1, TGL4, SLC1, TGL5)
4. Transport: PA(14:1(9Z)/16:1(9Z)) [Mitochondrial Outer Membrane] => PA(14:1(9Z)/16:1(9Z)) [Inner Membrane]; transporter: Ups1/Mdm35p heterodimer (UPS1, MDM35)
5. Transport: PA(14:1(9Z)/16:1(9Z)) [Endoplasmic Reticulum] => PA(14:1(9Z)/16:1(9Z)) [Mitochondrial Outer Membrane]; transporter: ERMES COMPLEX (MMM1, MDM12, MDM10, MDM34)
6. PA(14:1(9Z)/16:1(9Z)) + Cytidine triphosphate + Hydrogen Ion => CDP-DG(14:1(9Z)/16:1(9Z)) + Pyrophosphate; catalysed by Phosphatidate cytidylyltransferase (CDS1, TAM41); EC 2.7.7.41
7. CDP-DG(14:1(9Z)/16:1(9Z)) + Glycerol 3-phosphate => PGP(14:1(9Z)/16:1(9Z)) + Cytidine monophosphate + Hydrogen Ion; catalysed by CDP-diacylglycerol--glycerol-3-phosphate 3-phosphatidyltransferase (PGS1); EC 2.7.8.5
8. PGP(14:1(9Z)/16:1(9Z)) + Water => PG(14:1(9Z)/16:1(9Z)) + Phosphate; catalysed by Phosphatidylglycerophosphatase GEP4, mitochondrial (GEP4); EC 3.1.3.27
9. PG(14:1(9Z)/16:1(9Z)) + CDP-DG(18:1(11Z)/20:1(11Z)) => Cytidine monophosphate + CL(14:1(9Z)/16:1(9Z)/18:1(11Z)/20:1(11Z)) + Hydrogen Ion; catalysed by Cardiolipin synthase (CMP-forming) (CRD1); EC 2.7.8.41
10. CL(14:1(9Z)/16:1(9Z)/18:1(11Z)/20:1(11Z)) => CL(14:1(9Z)/16:1(9Z)/18:1(11Z)/20:1(11Z)) (the change is not specified)
11. CL(14:1(9Z)/16:1(9Z)/18:1(11Z)/20:1(11Z)) => 1-MLCL(0:0/16:0/16:0/16:0); catalysed by lipase Cldp1 (CENPK1137D_3078)
12. 1-MLCL(0:0/16:0/16:0/16:0) => 2-MLCL(16:0/16:0/16:0/0:0)
13. 2-MLCL(16:0/16:0/16:0/0:0) => 2-MLCL(16:0/16:0/16:0/0:0) (the change is not specified)
14. 2-MLCL(16:0/16:0/16:0/0:0) => CL(14:1(9Z)/16:1(9Z)/18:1(11Z)/20:1(11Z)); catalysed by transacylase Taz1p (CENPK1137D_1833)

Proteins:
Glycerol-3-phosphate O-acyltransferase 2 (GPT2, P36148); Glycerol-3-phosphate O-acyltransferase 1 (SCT1, P32784); acyl-CoA:lyso-phospholipid acyltransferase (ALE1, Q08548); Probable 1-acyl-sn-glycerol-3-phosphate acyltransferase (SLC1, P33333); Lipase 4 (TGL4, P36165); Lysophosphatidic acid:oleoyl-CoA acyltransferase 1 (LOA1, Q06508); Lipase 5 (TGL5, Q12043); CDP-diacylglycerol--glycerol-3-phosphate 3-phosphatidyltransferase (PGS1, P25578); Phosphatidate cytidylyltransferase, mitochondrial (TAM41, P53230); Phosphatidylglycerophosphatase GEP4, mitochondrial (GEP4, P38812); Protein UPS1, mitochondrial (UPS1, Q05776); Mitochondrial distribution and morphology protein 34 (MDM34, P53083); Phosphatidate cytidylyltransferase (CDS1, P38221); Mitochondrial distribution and morphology protein 35 (MDM35, O60200); Maintenance of mitochondrial morphology protein 1 (MMM1, P41800); Mitochondrial distribution and morphology protein 10 (MDM10, P18409); Mitochondrial distribution and morphology protein 12 (MDM12, Q92328); Cardiolipin synthase (CMP-forming) (CRD1, Q07560); lipase Cldp1 (CENPK1137D_3078, N1P9W4); transacylase Taz1p (CENPK1137D_1833, N1NWI7)

Metabolites:
(2E)-Hexadecenoyl-CoA; 1-MLCL(0:0/16:0/16:0/16:0); 1-palmitoylglycerol 3-phosphate; 2-MLCL(16:0/16:0/16:0/0:0); CDP-DG(14:1(9Z)/16:1(9Z)); CDP-DG(18:1(11Z)/20:1(11Z)); CL(14:1(9Z)/16:1(9Z)/18:1(11Z)/20:1(11Z)); Coenzyme A; Cytidine monophosphate; Cytidine triphosphate; Glycerol 3-phosphate; Glycerone phosphate; Hydrogen Ion; NADP; NADPH; PA(14:1(9Z)/16:1(9Z)); PG(14:1(9Z)/16:1(9Z)); PGP(14:1(9Z)/16:1(9Z)); Palmityl-CoA; Phosphate; Pyrophosphate; Water

References:
PMID 8196651, PMID 7961476, PMID 15210723, PMID 7476212, PMID 8789261, PMID 9169874, PMID 11544256, PMID 8196765, PMID 24374639, PMID 7608137, PMID 1332308, PMID 8972579, PMID 8203164

Pathway: Cardiolipin Biosynthesis CL(14:1(9Z)/16:1(9Z)/18:1(11Z)/20:1(11Z)) (SMP0010374, PW011232)